One subsystem of Enterococcus_faecalis (RamanLab/Metabolic-Modelling-of-the-ISS-Microbiome), a genome-scale metabolic model of Enterococcus faecalis: 9 reactions and 8 genes.
The model file names no subsystems; reactions are grouped by the subsystem or pathway that their identifiers have in BiGG, VMH, KEGG or MetaCyc, so a group may be only a fragment of its pathway.

1. ATP:shikimate 3-phosphotransferase, EC 2.7.1.71
   ATP + Shikimate ⇌ ADP + H+ + 3-phosphoshikimate  (cytosol)
   Genes: EA94_RS02375

2. Prephenate:NAD+ oxidoreductase(decarboxylating), EC 1.3.1.12
   NAD + Prephenate → NADH + CO2 + p-hydroxyphenylpyruvate  (cytosol)
   Genes: EA94_RS02365

3. Prephenate:NADP+ oxidoreductase(decarboxylating), EC 1.3.1.13
   NADP + Prephenate → NADPH + CO2 + p-hydroxyphenylpyruvate  (cytosol)
   Genes: EA94_RS02365

4. Shikimate:NADP+ 3-oxidoreductase, EC 1.1.1.282, 1.1.1.25
   NADP + Shikimate ⇌ NADPH + H+ + 3-Dehydroshikimate  (cytosol)
   Genes: EA94_RS02345

5. prephenate hydro-lyase (decarboxylating; phenylpyruvate-forming), EC 4.2.1.51, 4.2.1.91
   H+ + Prephenate → H2O + CO2 + Phenylpyruvate  (cytosol)
   Genes: EA94_RS02380

6. 5-O-(1-Carboxyvinyl)-3-phosphoshikimate phosphate-lyase (chorismate-forming), EC 4.2.3.5
   5-O--1-Carboxyvinyl-3-phosphoshikimate → Phosphate + Chorismate  (cytosol)
   Genes: EA94_RS02360

7. Phosphoenolpyruvate:D-erythrose-4-phosphate C-(1-carboxyvinyl)transferase (phosphate hydrolysing, 2-carboxy-2-oxoethyl-forming), EC 4.1.2.15, 2.5.1.54
   H2O + Phosphoenolpyruvate + D-Erythrose4-phosphate → Phosphate + DAHP  (cytosol)
   Genes: EA94_RS02350

8. 2-Dehydro-3-deoxy-D-arabino-heptonate 7-phosphate phosphate-lyase (cyclyzing), EC 4.2.3.4
   DAHP → Phosphate + 5-Dehydroquinate  (cytosol)
   Genes: EA94_RS02355

9. 3-Dehydroquinate hydro-lyase, EC 4.2.1.10
   5-Dehydroquinate → H2O + 3-Dehydroshikimate  (cytosol)
   Genes: EA94_RS03155

Genes: EA94_RS02375, EA94_RS02365, EA94_RS02355, EA94_RS02345, EA94_RS02380, EA94_RS02360, EA94_RS03155, EA94_RS02350

Subsystem: Phenylalanine, tyrosine and tryptophan biosynthesis